Bordetella_SEED_model (cristalzucsd/Achromobacter_xylosoxidans): Folate biosynthesis
Organism: Achromobacter
13 reactions and 14 genes.
The model file names no subsystems; reactions are grouped by the subsystem or pathway that their identifiers have in BiGG, VMH, KEGG or MetaCyc, so a group may be only a fragment of its pathway.

- L-Glutamine + Chorismate <=> L-Glutamate + ADC in the cytosol_0. chorismate L glutamine aminotransferase (EC 2.6.1.85), encoded by fig or 222.273.peg.399 or fig or 222.273.peg.399 or (fig or 222.273.peg.1035 or fig or 222.273.peg.1034). PROTEIN_ASSOCIATION:(fig|222.273.peg.399 or fig|222.273.peg.399 or (fig|222.273.peg.1035 or fig|222.273.peg.1034))
- Dihydropteroate + ATP + L-Glutamate => H+ + ADP + Phosphate + Dihydrofolate in the cytosol_0. 7 8 dihydropteroate L glutamate ligase ADP forming (EC 6.3.2.12, 6.3.2.17), encoded by fig or 222.273.peg.2632 and fig or 222.273.peg.2632. PROTEIN_ASSOCIATION:(fig|222.273.peg.2632 and fig|222.273.peg.2632)
- ATP + L-Glutamate + Tetrahydrofolate => H+ + ADP + Phosphate + THF-L-glutamate in the cytosol_0. Tetrahydrofolate L glutamate gamma ligase ADP forming (EC 6.3.2.17), encoded by fig or 222.273.peg.2632 and fig or 222.273.peg.2632. PROTEIN_ASSOCIATION:(fig|222.273.peg.2632 and fig|222.273.peg.2632)
- ADC => ABEE + H+ + Pyruvate in the cytosol_0. 4 amino 4 deoxychorismate pyruvate lyase (EC 4.1.3.38), encoded by fig or 222.273.peg.1033. PROTEIN_ASSOCIATION:fig|222.273.peg.1033
- ABEE + 2-Amino-4-hydroxy-6-hydroxymethyl-7-8-dihydropteridinediphosphate => PPi + H+ + Dihydropteroate in the cytosol_0. 2 amino 4 hydroxy 6 hydroxymethyl 7 8 dihydropteridine diphosphate 4 aminobenzoate 2 amino 4 hydroxydihydropteridine 6 methenyltransferase (EC 2.5.1.15), encoded by fig or 222.273.peg.4768 or fig or 222.273.peg.1562. PROTEIN_ASSOCIATION:(fig|222.273.peg.4768 or fig|222.273.peg.1562)
- ABEE + 6-hydroxymethyl dihydropterin <=> Dihydropteroate + H2O in the cytosol_0. 2 amino 4 hydroxy 6 hydroxymethyl 7 8 dihydropteridine 4 aminobenzoate 2 amino 4 hydroxydihydropteridine 6 methenyltransferase (EC 2.5.1.15), encoded by fig or 222.273.peg.4768 or fig or 222.273.peg.1562. PROTEIN_ASSOCIATION:(fig|222.273.peg.4768 or fig|222.273.peg.1562)
- H2O + GTP => Formamidopyrimidine nucleoside triphosphate in the cytosol_0. GTP 8 9 hydrolase (EC 3.5.4.16), encoded by fig or 222.273.peg.2741 or (fig or 222.273.peg.1672 or fig or 222.273.peg.1671). PROTEIN_ASSOCIATION:(fig|222.273.peg.2741 or (fig|222.273.peg.1672 or fig|222.273.peg.1671))
- H2O + Formamidopyrimidine nucleoside triphosphate <=> H+ + Formate + 2,5-Diaminopyrimidine nucleoside triphosphate in the cytosol_0. formamidopyrimidine nucleoside triphosphate amidohydrolase (EC 3.5.4.16), encoded by fig or 222.273.peg.2741 or (fig or 222.273.peg.1672 or fig or 222.273.peg.1671). PROTEIN_ASSOCIATION:(fig|222.273.peg.2741 or (fig|222.273.peg.1672 or fig|222.273.peg.1671))
- 2,5-Diaminopyrimidine nucleoside triphosphate <=> 2,5-Diamino-6-(5'-triphosphoryl-3',4'-trihydroxy-2'-oxopentyl)- amino-4-oxopyrimidine in the cytosol_0. 2 5 Diaminopyrimidine nucleoside triphosphate mutase (EC 3.5.4.16), encoded by fig or 222.273.peg.2741 or (fig or 222.273.peg.1671 or fig or 222.273.peg.1672). PROTEIN_ASSOCIATION:(fig|222.273.peg.2741 or (fig|222.273.peg.1671 or fig|222.273.peg.1672))
- 2,5-Diamino-6-(5'-triphosphoryl-3',4'-trihydroxy-2'-oxopentyl)- amino-4-oxopyrimidine => H2O + 7,8-Dihydroneopterin 3'-triphosphate in the cytosol_0. 2 Amino 4 hydroxy 6 erythro 1 2 3 trihydroxypropyl dihydropteridine triphosphate hydrolase (EC 3.5.4.16), encoded by fig or 222.273.peg.2741 or (fig or 222.273.peg.1672 or fig or 222.273.peg.1671). PROTEIN_ASSOCIATION:(fig|222.273.peg.2741 or (fig|222.273.peg.1672 or fig|222.273.peg.1671))
- 3 H2O + 7,8-Dihydroneopterin 3'-triphosphate => 3 H+ + 3 Phosphate + Dihydroneopterin in the cytosol_0. 2 Amino 4 hydroxy 6 erythro 1 2 3 trihydroxypropyl dihydropteridine triphosphate phosphohydrolase alkaline optimum (EC 3.1.3.1), encoded by fig or 222.273.peg.2524. PROTEIN_ASSOCIATION:fig|222.273.peg.2524
- Dihydroneopterin <=> Glycolaldehyde + 6-hydroxymethyl dihydropterin in the cytosol_0. 2 amino 4 hydroxy 6 D erythro 1 2 3 trihydroxypropyl 7 8 dihydropteridine glycolaldehyde lyase (EC 4.1.2.25), encoded by fig or 222.273.peg.412. PROTEIN_ASSOCIATION:fig|222.273.peg.412
- ATP + 6-hydroxymethyl dihydropterin <=> 2-Amino-4-hydroxy-6-hydroxymethyl-7-8-dihydropteridinediphosphate + H+ + AMP in the cytosol_0. ATP 2 amino 4 hydroxy 6 hydroxymethyl 7 8 dihydropteridine 6 pyrophosphotransferase (EC 2.7.6.3), encoded by fig or 222.273.peg.995. PROTEIN_ASSOCIATION:fig|222.273.peg.995

Genes: fig, 222.273.peg.4768, 222.273.peg.1562, 222.273.peg.412, 222.273.peg.2741, 222.273.peg.1672, 222.273.peg.1671, 222.273.peg.995, 222.273.peg.2524, 222.273.peg.1033, 222.273.peg.399, 222.273.peg.1035, 222.273.peg.1034, 222.273.peg.2632